# Fluorobenzoate degradation - Enterobacter lignolyticus G5
KEGG pathway kle00364
Organism: Enterobacter lignolyticus G5 (Prokaryotes > Bacteria > Enterobacteria > Pluralibacter)
Genes are placed on KEGG's reference pathway by orthology. The organism may not use every step.
Class: Metabolism > Xenobiotics biodegradation and metabolism

[Reactions]
- 5-Fluoromuconolactone => 2-Maleylacetate. 5-Fluoromuconolactone + H2O <=> 2-Maleylacetate + Hydrofluoric acid (R08120, EC 3.1.1.45). Catalysed by carboxymethylenebutenolidase: AO703_00860.
- 4-Fluoromuconolactone => 2-Maleylacetate. 4-Fluoromuconolactone + H2O <=> 2-Maleylacetate + Hydrofluoric acid (R08121, EC 3.1.1.45). Catalysed by carboxymethylenebutenolidase: AO703_00860.
